161879.0 (lanl/friendlyNets): Streptomycin biosynthesis
Organism: Corynebacterium kroppenstedtii
7 reactions and 7 genes.
The model file names no subsystems; reactions are grouped by the subsystem or pathway that their identifiers have in BiGG, VMH, KEGG or MetaCyc, so a group may be only a fragment of its pathway.

- Glucose-1-phosphate + TTP => PPi + dTDPglucose in the cytosol. dTTP:alpha-D-glucose-1-phosphate thymidylyltransferase (EC 2.7.7.24), encoded by QRQ65462.1.
- dTDPglucose => H2O + dTDP-4-oxo-6-deoxy-D-glucose in the cytosol. dTDPglucose 4,6-hydro-lyase (EC 4.2.1.46), encoded by QRQ65695.1.
- dTDP-4-oxo-6-deoxy-D-glucose <=> dTDP-4-oxo-L-rhamnose in the cytosol. dTDP-4-dehydro-6-deoxy-D-glucose 3,5-epimerase (EC 5.1.3.13), encoded by QRQ65697.1.
- dTDP-rhamnose + NADP <=> NADPH + H+ + dTDP-4-oxo-L-rhamnose in the cytosol. dTDP-6-deoxy-L-mannose:NADP+ 4-oxidoreductase (EC 1.1.1.133), encoded by QRQ64217.1.
- ATP + D-Glucose => ADP + H+ + D-glucose-6-phosphate in the cytosol. ATP:D-glucose 6-phosphotransferase (EC 2.7.1.1, 2.7.1.2), encoded by QRQ64842.1.
- D-glucose-6-phosphate <=> Inositol 3-phosphate in the cytosol. 1D-myo-inositol-3-phosphate lyase (isomerizing) (EC 5.5.1.4), encoded by QRQ64504.1.
- Inositol 3-phosphate + H2O => Phosphate + L-Inositol in the cytosol. 1D-myo-Inositol 3-phosphate phosphohydrolase (EC 3.1.3.25), encoded by QRQ66077.1.